Path2Models BMID000000141589: Naphthalene degradation
Organism: Bartonella clarridgeiae (strain CIP 104772 / 73)
4 reactions and 2 genes.
The model assigns no subsystems; reactions are grouped by the KEGG pathway of their KEGG reaction, so a group may be only a fragment of its pathway. Arrows are two-way because the pipeline did not curate directions.

- 2 H(+) + NADH(2-) + salicylate + dioxygen <-> CO(2) + catechol + H2O + NAD(+) in the intracellular. salicylate,NADH:oxygen oxidoreductase (1-hydroxylating, decarboxylating) (EC 1.14.13.1), encoded by BARCL_0680 or MetaCyc_GC2L_700_MONOMER.
- H(+) + H(+) + NADH(2-) + dioxygen + 3-methylsalicylate <-> 3-methylcatechol + CO(2) + H2O + NAD(+) in the intracellular. salicylate,NADH:oxygen oxidoreductase (1-hydroxylating,decarboxylating) (EC 1.14.13.1), encoded by BARCL_0680.
- H(+) + H(+) + NADH(2-) + dioxygen + 4-Hydroxymethylsalicylate <-> 4-Hydroxymethylcatechol + CO(2) + H2O + NAD(+) in the intracellular. salicylate,NADH:oxygen oxidoreductase (1-hydroxylating,decarboxylating) (EC 1.14.13.1), encoded by BARCL_0680.
- 2 H(+) + NADH(2-) + dioxygen + 4-methylsalicylate <-> CO(2) + H2O + NAD(+) + 4-methylcatechol in the intracellular. salicylate,NADH:oxygen oxidoreductase (1-hydroxylating,decarboxylating) (EC 1.14.13.1), encoded by BARCL_0680 or MetaCyc_GC2L_700_MONOMER.